Folate Metabolism in an organism or community that the file does not name
Subsystem of SRR9220443.asm1 (Gibbons-Lab/2021_microbiome_course_data), a genome-scale metabolic model of an organism or community that the file does not name. It holds 12 reactions and 11 genes.
The model file names no subsystems; reactions are grouped by the subsystem or pathway that their identifiers have in BiGG, VMH, KEGG or MetaCyc, so a group may be only a fragment of its pathway.

1. Folate reductase, EC 1.5.1.3
   Folate + Nicotinamide adenine dinucleotide phosphate - reduced + H+ → 7,8-Dihydrofolate + Nicotinamide adenine dinucleotide phosphate  (cytosol)
   Genes: k141_24_96
   Rhea 31103, 31104; KEGG R02236; MetaNetX MNXR97400

2. Formate-tetrahydrofolate ligase, EC 6.3.4.3
   ATP + Formate + 5,6,7,8-Tetrahydrofolate → 10-Formyltetrahydrofolate + ADP + Phosphate  (cytosol)
   Genes: k141_20_233 or k141_24_325
   Rhea 20221, 20222; KEGG R00943; MetaNetX MNXR99672

3. Methenyltetrahydrofolate cyclohydrolase, EC 1.5.1.15, 3.5.4.9
   H2O + 5,10-Methenyltetrahydrofolate ⇌ 10-Formyltetrahydrofolate + H+  (cytosol)
   Genes: k141_20_233 or k141_24_325
   Rhea 23700, 23701; KEGG R01655; MetaNetX MNXR101748

4. Glycine Cleavage System, EC 1.4.4.2, 1.8.1.4, 2.1.2.10
   Glycine + Nicotinamide adenine dinucleotide + 5,6,7,8-Tetrahydrofolate → CO2 + 5,10-Methylenetetrahydrofolate + Nicotinamide adenine dinucleotide - reduced + Ammonium  (cytosol)
   Genes: k141_4_8 or (k141_17_184 and k141_4_8)
   Rhea 27758, 27759; KEGG R01221; MetaNetX MNXR100330

5. Methylenetetrahydrofolate dehydrogenase (NADP), EC 1.5.1.5
   5,10-Methylenetetrahydrofolate + Nicotinamide adenine dinucleotide phosphate ⇌ 5,10-Methenyltetrahydrofolate + Nicotinamide adenine dinucleotide phosphate - reduced  (cytosol)
   Genes: k141_20_233 or k141_24_325
   Rhea 22812, 22813; KEGG R01220; MetaNetX MNXR101749

6. Methenyltetrahydrofolate cyclohydrolase, EC 1.5.1.15, 3.5.4.9
   H2O + 5,10-Methenyltetrahydrofolate → 10-Formyltetrahydrofolate + H+  (cytosol)
   Genes: k141_20_233
   Rhea 23700, 23701; KEGG R01655; MetaNetX MNXR101748

7. Tetrahydrofolate aminomethyltransferase, EC 2.1.2.10
   H2O + 5,10-Methenyltetrahydrofolate → 5-Formyltetrahydrofolate + H+  (cytosol)
   Genes: k141_17_130
   Rhea 34767, 34768; KEGG R02300; MetaNetX MNXR99614

8. 5 formethyltetrahydrofolate cyclo ligase, EC 6.3.3.2
   5-Formyltetrahydrofolate + ATP → ADP + 5,10-Methenyltetrahydrofolate + Phosphate  (cytosol)
   Genes: k141_24_204
   Rhea 10488, 10489; KEGG R02301; MetaNetX MNXR99668

9. Methylenetetrahydrofolate dehydrogenase  NAD, EC 1.5.1.15
   5,10-Methylenetetrahydrofolate + Nicotinamide adenine dinucleotide → 5,10-Methenyltetrahydrofolate + Nicotinamide adenine dinucleotide - reduced  (cytosol)
   Genes: k141_20_233
   Rhea 22892, 22893; KEGG R01218; MetaNetX MNXR101750

10. 5 10 methylenetetrahydrofolatereductase  NADPH, EC 1.5.1.20
   2 H+ + 5,10-Methylenetetrahydrofolate + Nicotinamide adenine dinucleotide phosphate - reduced → 5-Methyltetrahydrofolate + Nicotinamide adenine dinucleotide phosphate  (cytosol)
   Genes: k141_20_329
   Rhea 19817, 19818; KEGG R01224; MetaNetX MNXR101752

11. 2-amino-4-hydroxy-6-hydroxymethyldihydropteridine diphosphokinase
   2 Amino 4 hydroxy 6 hydroxymethyl 7 8 dihydropteridine + ATP → 2 Amino 4 hydroxy 6 hydroxymethyl 7 8 dihydropteridine diphosphate + AMP + H+  (cytosol)
   Genes: k141_24_73 or k141_24_74 or k141_24_75
   MetaNetX MNXR138523

12. Dihydropteroate synthase, EC 2.5.1.15
   2 Amino 4 hydroxy 6 hydroxymethyl 7 8 dihydropteridine diphosphate + 4-Aminobenzoate → Dihydropteroate + Diphosphate  (cytosol)
   Genes: k141_24_74
   MetaNetX MNXR143108